EMBL GEMs Acinetobacter baumannii AB030: Tyrosine, Tryptophan, and Phenylalanine Metabolism
Organism: Acinetobacter baumannii AB030
20 reactions and 29 genes.
The model file names no subsystems; reactions are grouped by the subsystem or pathway that their identifiers have in BiGG, VMH, KEGG or MetaCyc, so a group may be only a fragment of its pathway.

1. 3-deoxy-D-arabino-heptulosonate 7-phosphate synthetase, EC 2.5.1.54
   D-Erythrose 4-phosphate + H2O + Phosphoenolpyruvate -> 2-Dehydro-3-deoxy-D-arabino-heptonate 7-phosphate + Phosphate  (cytosol)
   Genes: WP_000572395.1 or WP_024437554.1

2. 3-dehydroquinate synthase, EC 4.2.3.4
   2-Dehydro-3-deoxy-D-arabino-heptonate 7-phosphate -> 3-Dehydroquinate + Phosphate  (cytosol)
   Genes: WP_042791531.1

3. 3-dehydroquinate dehydratase, irreversible, EC 4.2.1.10
   3-Dehydroquinate -> 3-Dehydroshikimate + H2O  (cytosol)
   Genes: aroQ [WP_000099412_1] or WP_024437545.1

4. Shikimate dehydrogenase, EC 1.1.1.282
   3-Dehydroshikimate + H+ + Nicotinamide adenine dinucleotide phosphate - reduced <-> Nicotinamide adenine dinucleotide phosphate + Shikimate  (cytosol)
   Genes: WP_000166009.1

5. Shikimate kinase, EC 2.7.1.71
   ATP + Shikimate -> ADP + H+ + Shikimate 5-phosphate  (cytosol)
   Genes: aroK [WP_000643712_1]

6. 3-phosphoshikimate 1-carboxyvinyltransferase, EC 2.5.1.19
   Phosphoenolpyruvate + Shikimate 5-phosphate <-> 5-O-(1-Carboxyvinyl)-3-phosphoshikimate + Phosphate  (cytosol)
   Genes: WP_000082057.1

7. Chorismate synthase, EC 4.2.3.5
   5-O-(1-Carboxyvinyl)-3-phosphoshikimate -> Chorismate + Phosphate  (cytosol)
   Genes: WP_024437523.1

8. Anthranilate synthase, EC 4.1.3.27
   Chorismate + L-Glutamine -> Anthranilate + L-Glutamate + H+ + Pyruvate  (cytosol)
   Genes: WP_000209090.1 and FQU82_RS13990 [WP_000925673_1]

9. Anthranilate phosphoribosyltransferase, EC 2.4.2.18
   Anthranilate + 5-Phospho-alpha-D-ribose 1-diphosphate -> Diphosphate + N-(5-Phospho-D-ribosyl)anthranilate  (cytosol)
   Genes: WP_001093417.1 or WP_001982145.1

10. Phosphoribosylanthranilate isomerase (irreversible), EC 5.3.1.24
   N-(5-Phospho-D-ribosyl)anthranilate -> 1-(2-Carboxyphenylamino)-1-deoxy-D-ribulose 5-phosphate  (cytosol)
   Genes: WP_000083555.1

11. Indole-3-glycerol-phosphate synthase, EC 4.1.1.48
   1-(2-Carboxyphenylamino)-1-deoxy-D-ribulose 5-phosphate + H+ -> C'-(3-Indolyl)-glycerol 3-phosphate + CO2 + H2O  (cytosol)
   Genes: WP_000608310.1

12. Tryptophan synthase (indoleglycerol phosphate), EC 4.2.1.20
   C'-(3-Indolyl)-glycerol 3-phosphate + L-Serine -> Glyceraldehyde 3-phosphate + H2O + L-Tryptophan  (cytosol)
   Genes: WP_001164651.1 or (trpA [WP_000088559_1] and WP_000372734.1)

13. Tryptophan synthase (indoleglycerol phosphate), EC 4.2.1.20
   C'-(3-Indolyl)-glycerol 3-phosphate -> Glyceraldehyde 3-phosphate + Indole  (cytosol)
   Genes: trpA [WP_000088559_1]

14. Tryptophan synthase (indole), EC 4.2.1.20
   Indole + L-Serine -> H2O + L-Tryptophan  (cytosol)
   Genes: WP_000372734.1 or WP_001164651.1

15. Phenylalanine transaminase, EC 2.6.1.9
   2-Oxoglutarate + L-Phenylalanine <-> L-Glutamate + Phenylpyruvate  (cytosol)
   Genes: WP_000113408.1 or WP_000278046.1 or WP_000280063.1 or WP_000383205.1 or FQU82_RS00920 [WP_000486246_1] or WP_000939862.1 or WP_000945959.1 or FQU82_RS16505 [WP_001046506_1] or WP_024437653.1

16. Tyrosine transaminase, EC 2.6.1.1, 2.6.1.5, 2.6.1.57
   2-Oxoglutarate + L-Tyrosine <-> 3-(4-Hydroxyphenyl)pyruvate + L-Glutamate  (cytosol)
   Genes: WP_000113408.1 or WP_000278046.1 or WP_000280063.1 or WP_000383205.1 or FQU82_RS00920 [WP_000486246_1] or WP_000939862.1 or WP_024437653.1

17. Chorismate mutase, EC 5.4.99.5
   Chorismate -> Prephenate  (cytosol)
   Genes: pheA [WP_000606364_1]

18. Prephenate dehydrogenase, EC 1.3.1.12
   Nicotinamide adenine dinucleotide + Prephenate -> 3-(4-Hydroxyphenyl)pyruvate + CO2 + Nicotinamide adenine dinucleotide - reduced  (cytosol)
   Genes: WP_000082057.1

19. Prephenate dehydratase, EC 4.2.1.91
   H+ + Prephenate -> CO2 + H2O + Phenylpyruvate  (cytosol)
   Genes: pheA [WP_000606364_1]

20. Indole 3 pyruvate decarboxylase, EC 4.1.1.74
   H+ + Indolepyruvate <-> CO2 + Indole 3 acetaldehyde  (cytosol)
   Genes: WP_000469459.1

Genes: WP_001093417.1, WP_001982145.1, WP_000209090.1, FQU82_RS13990, pheA, WP_024437523.1, WP_000572395.1, WP_024437554.1, WP_042791531.1, aroQ, WP_024437545.1, WP_000608310.1, WP_000469459.1, WP_000113408.1, WP_000278046.1, WP_000280063.1, WP_000383205.1, FQU82_RS00920, WP_000939862.1, WP_000945959.1, FQU82_RS16505, WP_024437653.1, WP_000082057.1, WP_000083555.1, WP_000166009.1, aroK, WP_001164651.1, trpA, WP_000372734.1